Aromatic Compounds Degradation, B Ketoadipate pathway in Pseudomonas putida PA14H7
Subsystem of EMBL GEMs Pseudomonas putida PA14H7, a genome-scale metabolic model of Pseudomonas putida PA14H7. It holds 6 reactions and 8 genes.
The model file names no subsystems; reactions are grouped by the subsystem or pathway that their identifiers have in BiGG, VMH, KEGG or MetaCyc, so a group may be only a fragment of its pathway.

1. 4 hydroxybenzoate NADPHoxygen oxidoreductase  3 hydroxylating, EC 1.14.13.33
   4-Hydroxybenzoate + H+ + NADPH + O2 -> H2O + NADP+ + 3,4-Dihydroxybenzoate  (cytosol)
   Genes: WP_038998975.1

2. Protocatechuate 3 4 dioxygenase, EC 1.13.11.3
   O2 + 3,4-Dihydroxybenzoate -> 2 H+ + Cis,cis-Butadiene-1,2,4-tricarboxylate  (cytosol)
   Genes: WP_038997276.1 and WP_038997278.1

3. MUCCY kt, EC 5.5.1.2
   H+ + Cis,cis-Butadiene-1,2,4-tricarboxylate -> 4-Carboxymuconolactone  (cytosol)
   Genes: WP_038998954.1

4. 4CMLCL kt, EC 4.1.1.44
   H+ + 4-Carboxymuconolactone -> CO2 + 5-Oxo-4,5-dihydrofuran-2-acetate  (cytosol)
   Genes: WP_038998956.1

5. 3-oxoadipate enol-lactone hydrolase, EC 3.1.1.24
   H2O + 5-Oxo-4,5-dihydrofuran-2-acetate -> H+ + 3-Oxoadipate  (cytosol)
   Genes: WP_038997375.1 or WP_038998955.1

6. Dehydroshikimate dehydratase, EC 4.2.1.118
   3-Dehydroshikimate -> H2O + 3,4-Dihydroxybenzoate  (cytosol)
   Genes: WP_038997270.1

Genes: WP_038998956.1, WP_038998975.1, WP_038997270.1, WP_038998954.1, WP_038997375.1, WP_038998955.1, WP_038997276.1, WP_038997278.1